Hyphomicrobium-nitrativorans (paromita98/RECONSTRUCTION-OF-GENOME-SCALE-METABOLIC-MODEL): PWY66-429
Organism: Hyphomicrobium nitrativorans
9 reactions and 9 genes.

reaction | equation | compartment | EC | gene rule | PMID
rxn05343_c0: Octanoyl-[acyl-carrier protein]:malonyl-[acyl-carrier-protein] C-acyltransferase (decarboxylating) | H+ + Octanoyl-ACP + Malonyl-acyl-carrierprotein- -> CO2 + 3-oxodecanoyl-acp + ACP | cytosol | 2.3.1.179, 2.3.1.41 | NC_022997_1_123013_123939 or NC_022997_1_1534510_1533278 or NC_022997_1_1538141_1536915 or NC_022997_1_200861_199635 or NC_022997_1_2238849_2237194 or NC_022997_1_2355438_2354185 or NC_022997_1_2397655_2396450 or NC_022997_1_3538040_3537075 or NC_022997_1_964286_963027 | -
rxn05349_c0: acetyl-CoA:[acyl-carrier-protein] S-acetyltransferase | Acetyl-CoA + ACP <-> CoA + Acetyl-ACP | cytosol | 2.3.1.180 | NC_022997_1_2238849_2237194 or NC_022997_1_3538040_3537075 | -
rxn05347_c0: Acyl-[acyl-carrier-protein]:malonyl-[acyl-carrier-protein] C-acyltransferase (decarboxylating) | H+ + Malonyl-acyl-carrierprotein- + Acetyl-ACP -> CO2 + Acetoacetyl-ACP + ACP | cytosol | 2.3.1.179, 2.3.1.41 | NC_022997_1_123013_123939 or NC_022997_1_1534510_1533278 or NC_022997_1_1538141_1536915 or NC_022997_1_200861_199635 or NC_022997_1_2238849_2237194 or NC_022997_1_2355438_2354185 or NC_022997_1_2397655_2396450 or NC_022997_1_3538040_3537075 or NC_022997_1_964286_963027 | -
rxn05465_c0: Malonyl-CoA:[acyl-carrier-protein] S-malonyltransferase | Malonyl-CoA + ACP -> CoA + Malonyl-acyl-carrierprotein- | cytosol | 2.3.1.86 | NC_022997_1_2238849_2237194 | -
rxn05344_c0: Tetradecanoyl-[acyl-carrier protein]:malonyl-[acyl-carrier-protein] C-acyltransferase (decarboxylating) | H+ + Myristoyl-ACP + Malonyl-acyl-carrierprotein- -> CO2 + 3-oxohexadecanoyl-acp + ACP | cytosol | 2.3.1.179, 2.3.1.41 | NC_022997_1_123013_123939 or NC_022997_1_1534510_1533278 or NC_022997_1_1538141_1536915 or NC_022997_1_200861_199635 or NC_022997_1_2238849_2237194 or NC_022997_1_2355438_2354185 or NC_022997_1_2397655_2396450 or NC_022997_1_3538040_3537075 or NC_022997_1_964286_963027 | -
rxn05345_c0: dodecanoyl-[acyl-carrier-protein]:malonyl-[acyl-carrier-protein] C-acyltransferase (decarboxylating) | H+ + Dodecanoyl-ACP + Malonyl-acyl-carrierprotein- -> CO2 + 3-oxotetradecanoyl-acp + ACP | cytosol | 2.3.1.179, 2.3.1.41 | NC_022997_1_123013_123939 or NC_022997_1_1534510_1533278 or NC_022997_1_1538141_1536915 or NC_022997_1_200861_199635 or NC_022997_1_2238849_2237194 or NC_022997_1_2355438_2354185 or NC_022997_1_2397655_2396450 or NC_022997_1_3538040_3537075 or NC_022997_1_964286_963027 | -
rxn05346_c0: butyryl-[acyl-carrier protein]:malonyl-[acyl-carrier-protein] C-acyltransferase (decarboxylating) | H+ + Butyryl-ACP + Malonyl-acyl-carrierprotein- -> CO2 + 3-Oxohexanoyl-[acp] + ACP | cytosol | 2.3.1.179, 2.3.1.41 | NC_022997_1_123013_123939 or NC_022997_1_1534510_1533278 or NC_022997_1_1538141_1536915 or NC_022997_1_200861_199635 or NC_022997_1_2238849_2237194 or NC_022997_1_2355438_2354185 or NC_022997_1_2397655_2396450 or NC_022997_1_3538040_3537075 or NC_022997_1_964286_963027 | -
rxn05348_c0: Decanoyl-[acyl-carrier protein]:malonyl-[acyl-carrier-protein] C-acyltransferase (decarboxylating) | H+ + Decanoyl-ACP + Malonyl-acyl-carrierprotein- -> CO2 + 3-oxododecanoyl-acp + ACP | cytosol | 2.3.1.179, 2.3.1.41 | NC_022997_1_123013_123939 or NC_022997_1_1534510_1533278 or NC_022997_1_1538141_1536915 or NC_022997_1_200861_199635 or NC_022997_1_2238849_2237194 or NC_022997_1_2355438_2354185 or NC_022997_1_2397655_2396450 or NC_022997_1_3538040_3537075 or NC_022997_1_964286_963027 | -
rxn05350_c0: hexanoyl-[acyl-carrier protein]:malonyl-[acyl-carrier-protein] C-acyltransferase (decarboxylating) | H+ + Hexanoyl-ACP + Malonyl-acyl-carrierprotein- -> CO2 + 3-oxooctanoyl-acp + ACP | cytosol | 2.3.1.179, 2.3.1.41 | NC_022997_1_123013_123939 or NC_022997_1_1534510_1533278 or NC_022997_1_1538141_1536915 or NC_022997_1_200861_199635 or NC_022997_1_2238849_2237194 or NC_022997_1_2355438_2354185 or NC_022997_1_2397655_2396450 or NC_022997_1_3538040_3537075 or NC_022997_1_964286_963027 | -

Genes: NC_022997_1_123013_123939, NC_022997_1_1534510_1533278, NC_022997_1_1538141_1536915, NC_022997_1_200861_199635, NC_022997_1_2238849_2237194, NC_022997_1_2355438_2354185, NC_022997_1_2397655_2396450, NC_022997_1_3538040_3537075, NC_022997_1_964286_963027